AGORA2 Streptococcus pneumoniae 2009: genome-scale metabolic model of Streptococcus pneumoniae 2009 (version 2.01)
AGORA2 reconstructs the metabolism of human-associated microbes: drafts from KBase/ModelSEED refined with the DEMETER pipeline (Heinken et al. 2023, PMID 36658342).

The model has 1066 reactions, 923 metabolites and 602 genes. Metabolites by compartment: cytosol 789, extracellular space 134.

Subsystems (reactions, genes):
- Exchange/demand reaction: 148, 98
- Transport, extracellular: 131, 107
- Glycerophospholipid metabolism: 123, 14
- Fatty acid synthesis: 92, 3
- Nucleotide interconversion: 51, 23
- Cell wall biosynthesis: 49, 17
- Glycolysis/gluconeogenesis: 30, 27
- Valine, leucine, and isoleucine metabolism: 22, 14
- Folate metabolism: 22, 17
- Pyrimidine synthesis: 22, 20
- Ubiquinone and other terpenoid-quinone biosynthesis: 21, 0
- Starch and sucrose metabolism: 19, 6
- Peptide metabolism: 18, 2
- Pentose phosphate pathway: 18, 16
- Methionine and cysteine metabolism: 17, 22
- Pyruvate metabolism: 15, 17
- Aminosugar metabolism: 15, 18
- CoA synthesis: 12, 9
- Arginine and proline metabolism: 12, 8
- Vitamin B12 metabolism: 11, 1
- Purine synthesis: 11, 11
- Glycine, serine, alanine, and threonine metabolism: 11, 11
- Phenylalanine metabolism: 11, 13
- NAD metabolism: 11, 8
- Galactose metabolism: 10, 10
- Vitamin B2 metabolism: 10, 10
- Alanine and aspartate metabolism: 9, 13
- Terpenoid backbone biosynthesis: 9, 1
- Purine catabolism: 8, 7
- Tryptophan metabolism: 8, 12
- Fructose and mannose metabolism: 8, 8
- Plant polysaccharide degradation: 8, 1
- Thiamine metabolism: 8, 11
- Lysine metabolism: 7, 5
- Heme synthesis: 7, 2
- Pentose and glucuronate interconversions: 6, 4
- Glutamate metabolism: 6, 6
- Pyrimidine catabolism: 6, 5
- Glutathione metabolism: 5, 3
- Nucleotide salvage pathway: 4, 4
- Reactions with no subsystem: 4, 4
- Urea cycle: 4, 2
- Vitamin B6 metabolism: 3, 4
- Tetrahydrobiopterin metabolism: 3, 2
- Cholesterol metabolism: 3, 2
- Squalene and cholesterol synthesis: 3, 2
- Hyaluronan metabolism: 3, 0
- Inositol phosphate metabolism: 3, 1
- Tyrosine metabolism: 3, 5
- Butanoate metabolism: 2, 5
- Fatty acid oxidation: 2, 3
- Drug metabolism: 2, 3
- tRNA Charging: 2, 1
- Propanoate metabolism: 2, 3
- ROS detoxification: 2, 2
- Benzoate degradation: 1, 1
- Ascorbate and aldarate metabolism: 1, 1
- Beta-alanine metabolism: 1, 0
- Biotin metabolism: 1, 3
- Citric acid cycle: 1, 0
- Nucleotide sugar metabolism: 1, 1
- Miscellaneous: 1, 1
- Biosynthesis of siderophore group nonribosomal peptides: 1, 1
- Glyoxylate and dicarboxylate metabolism: 1, 1
- Oxidative phosphorylation: 1, 1
- Lipoate metabolism: 1, 1
- Others: 1, 2
- Sulfur metabolism: 1, 2
- Unassigned: 1, 1